Carbohydrate Metabolism in an organism or community that the file does not name
Subsystem of SRR9206026.asm1 (Gibbons-Lab/2021_microbiome_course_data), a genome-scale metabolic model of an organism or community that the file does not name. It holds 8 reactions and 5 genes.
The model file names no subsystems; reactions are grouped by the subsystem or pathway that their identifiers have in BiGG, VMH, KEGG or MetaCyc, so a group may be only a fragment of its pathway.

1. Acetate CoA ligase AMP-forming (ACOAM)
   Acetate + ATP => Acetyl adenylate + Diphosphate  (cytosol)
   Genes: k141_126_50

2. Acetyl adenylate CoA ligase AMP-forming (AACLAM)
   Acetyl adenylate + CoA <=> Acetyl-CoA + AMP  (cytosol)
   Genes: k141_126_50

3. Alpha-D-Glucose 1-epimerase (GLCE)
   D-Glucose <=> Beta-D-Glucose  (cytosol)

4. ATP D-glucose 6-phosphotransferase (GLCBPP)
   ATP + Beta-D-Glucose => ADP + Beta D glucose 6 phosphate + H+  (cytosol)
   Genes: k141_71_76

5. Gluconokinase (GNK_1)
   ATP + D-Gluconate => 6-Phospho-D-gluconate + ADP + H+  (cytosol)
   Genes: k141_45_177

6. Aldose 1-epimerase (GalMr), EC 5.1.3.3
   Alpha D-glucose <=> D-Glucose  (cytosol)
   Genes: k141_102_72

7. Hexokinase (D-glucose:ATP) (HEX1_1)
   ATP + D-Glucose => ADP + D-Glucose 6-phosphate + H+  (cytosol)
   Genes: k141_71_76

8. Ribokinase reversible (RBK2)
   ATP + D-Ribose => ADP + Alpha-D-Ribose 5-phosphate + H+  (cytosol)
   Genes: k141_106_70

Genes: k141_126_50, k141_71_76, k141_45_177, k141_102_72, k141_106_70